Organism: Homo sapiens
Category: Metabolite Pathway / Metabolic

Summary:
A triglyceride (TG, triacylglycerol, TAG, or triacylglyceride) is an ester derived from glycerol and three fatty acids. Triglycerides are the main constituents of body fat in humans and other animals, as well as vegetable fat. They are also present in the blood to enable the bidirectional transference of adipose fat and blood glucose from the liver, and are a major component of human skin oils. (Wikipedia) De novo biosynthesis of triglycerides is also known as the phosphatidic acid pathway, and it is mainly associated with the liver and adipose tissue. All membrane-localized enzymes are coloured dark green in the image. First, dihydroxyacetone phosphate (or glycerone phosphate) from glycolysis is used by the cytosolic enzyme glycerol-3-phosphate dehydrogenase [NAD(+)] to synthesize sn-glycerol 3-phosphate. Second, the mitochondrial outer membrane enzyme glycerol-3-phosphate acyltransferase esterifies an acyl-group to the sn-1 position of sn-glycerol 3-phosphate to form 1-acyl-sn-glycerol 3-phosphate (lysophosphatidic acid or LPA). The next three steps are localized to the endoplasmic reticulum membrane. The enzyme 1-acyl-sn-glycerol-3-phosphate acyltransferase converts LPA into phosphatidic acid (1,2-diacyl-sn-glycerol 3-phosphate) by esterifying an acyl-group to the sn-2 position of the glycerol backbone. Next, magnesium-dependent phosphatidate phosphatase catalyzes the conversion of phosphatidic acid into diacylglycerol. Last, the enzyme diacylglycerol O-acyltransferase synthesizes triacylglycerol from diacylglycerol and a fatty acyl-CoA.

Proteins:
Glycerol-3-phosphate acyltransferase 1, mitochondrial (GPAM, Q9HCL2); Glycerol-3-phosphate dehydrogenase [NAD(+)], cytoplasmic (GPD1, P21695); 1-acyl-sn-glycerol-3-phosphate acyltransferase alpha (AGPAT1, Q99943); Diacylglycerol O-acyltransferase 1 (DGAT1, O75907); Phosphatidate phosphatase LPIN1 (LPIN1, Q14693)

Metabolites:
Coenzyme A; DG(15:0/18:3(6Z,9Z,12Z)/0:0); Dihydroxyacetone phosphate; Glycerol 3-phosphate; Hydrogen Ion; LPA(15:0/0:0); Linoleoyl-CoA; NAD; NADH; PA(15:0/18:3(6Z,9Z,12Z)); Pentadecanoyl-CoA; Phosphate; TG(15:0/18:3(6Z,9Z,12Z)/18:2(9Z,12Z)); Water; gamma-Linolenoyl-CoA

Reactions and transport:
1. NADH + Dihydroxyacetone phosphate + Hydrogen Ion => NAD + Glycerol 3-phosphate; catalyst: Glycerol-3-phosphate dehydrogenase [NAD(+)], cytoplasmic (GPD1)
2. Pentadecanoyl-CoA + Glycerol 3-phosphate => Coenzyme A + LPA(15:0/0:0); catalyst: Glycerol-3-phosphate acyltransferase 1, mitochondrial (GPAM)
3. LPA(15:0/0:0) + gamma-Linolenoyl-CoA => Coenzyme A + PA(15:0/18:3(6Z,9Z,12Z)); catalyst: 1-acyl-sn-glycerol-3-phosphate acyltransferase alpha (AGPAT1)
4. PA(15:0/18:3(6Z,9Z,12Z)) + Water => DG(15:0/18:3(6Z,9Z,12Z)/0:0) + Phosphate; catalyst: Phosphatidate phosphatase LPIN1 (LPIN1)
5. Linoleoyl-CoA + DG(15:0/18:3(6Z,9Z,12Z)/0:0) => TG(15:0/18:3(6Z,9Z,12Z)/18:2(9Z,12Z)) + Coenzyme A; catalyst: Diacylglycerol O-acyltransferase 1 (DGAT1)

Linked pathways:
Glycolysis via Dihydroxyacetone phosphate

References:
PMID 18238778, PMID 21873652, PMID 16214399, PMID 8944226, PMID 24549054, PMID 7772607, PMID 14702039, PMID 17974005

Pathway: De Novo Triacylglycerol Biosynthesis TG(15:0/18:3(6Z,9Z,12Z)/18:2(9Z,12Z)) (SMP0017342, PW018217)